A KEGG organism pathway
Organism: Clostridium sp. MD294 (Prokaryotes > Bacteria > Clostridia > Clostridium)
Projected from a reference pathway through KEGG orthologs, so not all of it need apply to this organism.
Only part of this genome's gene assignments is listed here.

[Reaction sequence 1 (genes listed for only part of it)]
Step 1: D-Glyceraldehyde 3-phosphate + Pyruvate <=> 1-Deoxy-D-xylulose 5-phosphate. Pyruvate + D-Glyceraldehyde 3-phosphate <=> 1-Deoxy-D-xylulose 5-phosphate + CO2 (R05636, EC 2.2.1.7). Catalysed by 1-deoxy-D-xylulose-5-phosphate synthase: dxs (C820_001669).
Step 2: 1-Deoxy-D-xylulose 5-phosphate => 2-C-Methyl-D-erythritol 4-phosphate. 2-C-Methyl-D-erythritol 4-phosphate + NADP+ <=> 1-Deoxy-D-xylulose 5-phosphate + NADPH + H+ (R05688, EC 1.1.1.267). Catalysed by 1-deoxy-D-xylulose-5-phosphate reductoisomerase: dxr (C820_002372).
Step 3: 2-C-Methyl-D-erythritol 4-phosphate => 4-(Cytidine 5'-diphospho)-2-C-methyl-D-erythritol. 2-C-Methyl-D-erythritol 4-phosphate + CTP <=> 4-(Cytidine 5'-diphospho)-2-C-methyl-D-erythritol + Diphosphate (R05633, EC 2.7.7.60). Catalysed by 2-C-methyl-D-erythritol 4-phosphate cytidylyltransferase: ispD (C820_002826).
Step 4: 4-(Cytidine 5'-diphospho)-2-C-methyl-D-erythritol => 2-Phospho-4-(cytidine 5'-diphospho)-2-C-methyl-D-erythritol. 4-(Cytidine 5'-diphospho)-2-C-methyl-D-erythritol + ATP <=> 2-Phospho-4-(cytidine 5'-diphospho)-2-C-methyl-D-erythritol + ADP (R05634, EC 2.7.1.148). Catalysed by 4-diphosphocytidyl-2-C-methyl-D-erythritol kinase: ispE (C820_000370).
Step 5: 2-Phospho-4-(cytidine 5'-diphospho)-2-C-methyl-D-erythritol => 2-C-Methyl-D-erythritol 2,4-cyclodiphosphate. 2-Phospho-4-(cytidine 5'-diphospho)-2-C-methyl-D-erythritol <=> 2-C-Methyl-D-erythritol 2,4-cyclodiphosphate + CMP (R05637, EC 4.6.1.12). Catalysed by 2-C-methyl-D-erythritol 2,4-cyclodiphosphate synthase: ispF (C820_001522).
Step 6: 2-C-Methyl-D-erythritol 2,4-cyclodiphosphate => 1-Hydroxy-2-methyl-2-butenyl 4-diphosphate. 2-C-Methyl-D-erythritol 2,4-cyclodiphosphate + 2 Reduced ferredoxin <=> 1-Hydroxy-2-methyl-2-butenyl 4-diphosphate + H2O + 2 Oxidized ferredoxin (R08689, EC 1.17.7.1). Catalysed by (E)-4-hydroxy-3-methylbut-2-enyl-diphosphate synthase: ispG (C820_002370). Alternatively: 1-Hydroxy-2-methyl-2-butenyl 4-diphosphate + H2O + Oxidized flavodoxin <=> 2-C-Methyl-D-erythritol 2,4-cyclodiphosphate + Reduced flavodoxin (R10859, EC 1.17.7.3). Catalysed by (E)-4-hydroxy-3-methylbut-2-enyl-diphosphate synthase: ispG.
Step 7: 1-Hydroxy-2-methyl-2-butenyl 4-diphosphate => Isopentenyl diphosphate. 1-Hydroxy-2-methyl-2-butenyl 4-diphosphate + 2 Reduced ferredoxin + 2 H+ <=> Isopentenyl diphosphate + 2 Oxidized ferredoxin + H2O (R05884, EC 1.17.7.4). Catalysed by 4-hydroxy-3-methylbut-2-en-1-yl diphosphate reductase: ispH (C820_001604).
Step 8: Isopentenyl diphosphate <=> Dimethylallyl diphosphate. Reaction R01123.

[Reaction sequence 2]
Step 1: Dimethylallyl diphosphate + Isopentenyl diphosphate => Geranyl diphosphate. Dimethylallyl diphosphate + Isopentenyl diphosphate <=> Diphosphate + Geranyl diphosphate (R01658, EC 2.5.1.1). Catalysed by geranylgeranyl diphosphate synthase, type II: C820_001667.
Step 2: Geranyl diphosphate + Isopentenyl diphosphate => trans,trans-Farnesyl diphosphate. Geranyl diphosphate + Isopentenyl diphosphate <=> Diphosphate + trans,trans-Farnesyl diphosphate (R02003, EC 2.5.1.10). Catalysed by geranylgeranyl diphosphate synthase, type II: C820_001667.
Step 3: trans,trans-Farnesyl diphosphate + Isopentenyl diphosphate => Geranylgeranyl diphosphate. trans,trans-Farnesyl diphosphate + Isopentenyl diphosphate <=> Diphosphate + Geranylgeranyl diphosphate (R02061, EC 2.5.1.29). Catalysed by geranylgeranyl diphosphate synthase, type II: C820_001667.

[Further reactions]
1-Hydroxy-2-methyl-2-butenyl 4-diphosphate => Dimethylallyl diphosphate. Dimethylallyl diphosphate + 2 Oxidized ferredoxin + H2O <=> 1-Hydroxy-2-methyl-2-butenyl 4-diphosphate + 2 Reduced ferredoxin + 2 H+ (R08210, EC 1.17.7.4). Catalysed by 4-hydroxy-3-methylbut-2-en-1-yl diphosphate reductase: ispH.
trans,trans-Farnesyl diphosphate => di-trans,poly-cis-Undecaprenyl diphosphate. trans,trans-Farnesyl diphosphate + 8 Isopentenyl diphosphate <=> di-trans,poly-cis-Undecaprenyl diphosphate + 8 Diphosphate (R06447, EC 2.5.1.31). Catalysed by undecaprenyl diphosphate synthase: uppS (C820_002374).

This pathway is Terpenoid backbone biosynthesis - Clostridium sp. MD294.
KEGG pathway clod00900
Class: Metabolism > Metabolism of terpenoids and polyketides
